One subsystem of AGORA2 Bacillus atrophaeus UCMB 5137, a genome-scale metabolic model of Bacillus atrophaeus UCMB 5137, version 2.01: 10 reactions and 23 genes.

- Acetyl-CoA + L-glutamate => N-acetyl-L-glutamate(2-) + CoA + H+ in the cytosol. N-acetylglutamate synthase (EC 2.3.1.1), encoded by D068_RS03765.
- N(2)-acetyl-L-ornithine + H2O <=> Acetate + Ornithine in the cytosol. Acetylornithine deacetylase, reversible (EC 3.5.1.14, 3.5.1.16), encoded by (D068_RS08315 or WP_035175460.1 or WP_003325747.1 or D068_RS05900) or (D068_RS05635 or WP_010787520.1 or D068_RS10950).
- L-citrulline + H2O + 2 H+ <=> CO2 + Ammonium + Ornithine in the cytosol. L Citrulline N5 carbamoyldihydrolase, encoded by D068_RS18555 or WP_010790434.1.
- L-arginine + Glycine <=> guanidinoacetic acid + Ornithine in the cytosol. Glycine Amidinotransferase, Cytosolic (EC 2.1.4.1), encoded by D068_RS17385.
- Carbamoyl phosphate + Ornithine <=> L-citrulline + H+ + phosphate in the cytosol. ornithine carbamoyltransferase (EC 2.1.3.3), encoded by WP_010788224.1 or D068_RS03790.
- H+ + Ornithine => CO2 + Putrescine in the cytosol. Ornithine Decarboxylase (EC 4.1.1.17), encoded by WP_010789105.1 or D068_RS09285.
- S-Adenosylmethioninamine + Putrescine => 5-Methylthioadenosine + H+ + Spermidine in the cytosol. Spermidine Synthase (EC 2.5.1.16), encoded by D068_RS17605 or speE.
- 2-acetamido-5-oxopentanoate + NADP+ + phosphate <=> N-acetyl-L-gamma-glutamyl phosphate(3-) + H+ + NADPH in the cytosol. N-acetyl-g-glutamyl-phosphate reductase (EC 1.2.1.38), encoded by WP_010788218.1 or D068_RS03760.
- L-arginine + H2O => Ornithine + Urea in the cytosol. Arginase (EC 3.5.3.1), encoded by WP_010790498.1 or D068_RS07040 or WP_010788710.1 or D068_RS18890.
- L-Glutamate 5-semialdehyde => 1-Pyrroline-5-carboxylate + H2O + H+ in the cytosol. L-Glutamate 5-Semialdehyde Dehydratase (Spontaneous), no gene assigned.

Subsystem: Urea cycle